Reactions with no subsystem in Saccharomyces cerevisiae S288C (part 20 of 120)
Subsystem of modelSCE_hLF (edkerk/pcSecYeastSpecies), a genome-scale metabolic model of Saccharomyces cerevisiae S288C. It holds 21266 reactions and 874 genes.

3889. PI 4-P phosphatase (1-16:1, 2-16:1), cytoplasm
   H2O + 1-phosphatidyl-1D-myo-inositol 4-phosphate (1-16:1, 2-16:1) => phosphate + 1-phosphatidyl-1D-myo-inositol (1-16:1, 2-16:1)  (cytoplasm)
   Genes: INP52

3890. PI 4-P phosphatase (1-16:1, 2-16:1), cytoplasm
   H2O + 1-phosphatidyl-1D-myo-inositol 4-phosphate (1-16:1, 2-16:1) => phosphate + 1-phosphatidyl-1D-myo-inositol (1-16:1, 2-16:1)  (cytoplasm)
   Genes: INP53

3891. PI 4,5-P2 phosphatase (1-16:1, 2-16:1), cytoplasm
   H2O + 1-phosphatidyl-1D-myo-inositol 4,5-bisphosphate (1-16:1, 2-16:1) => phosphate + 1-phosphatidyl-1D-myo-inositol 4-phosphate (1-16:1, 2-16:1)  (cytoplasm)
   Genes: INP52

3892. PI 4,5-P2 phosphatase (1-16:1, 2-16:1), cytoplasm
   H2O + 1-phosphatidyl-1D-myo-inositol 4,5-bisphosphate (1-16:1, 2-16:1) => phosphate + 1-phosphatidyl-1D-myo-inositol 4-phosphate (1-16:1, 2-16:1)  (cytoplasm)
   Genes: INP53

3893. PI 4,5-P2 phosphatase (1-18:0, 2-16:1), cytoplasm
   H2O + 1-phosphatidyl-1D-myo-inositol 4,5-bisphosphate (1-18:0, 2-16:1) => phosphate + 1-phosphatidyl-1D-myo-inositol 4-phosphate (1-18:0, 2-16:1)  (cytoplasm)
   Genes: INP51

3894. PI 4-P phosphatase (1-18:0, 2-16:1), cytoplasm
   H2O + 1-phosphatidyl-1D-myo-inositol 4-phosphate (1-18:0, 2-16:1) => phosphate + 1-phosphatidyl-1D-myo-inositol (1-18:0, 2-16:1)  (cytoplasm)
   Genes: INP52

3895. PI 4-P phosphatase (1-18:0, 2-16:1), cytoplasm
   H2O + 1-phosphatidyl-1D-myo-inositol 4-phosphate (1-18:0, 2-16:1) => phosphate + 1-phosphatidyl-1D-myo-inositol (1-18:0, 2-16:1)  (cytoplasm)
   Genes: INP53

3896. PI 4,5-P2 phosphatase (1-18:0, 2-16:1), cytoplasm
   H2O + 1-phosphatidyl-1D-myo-inositol 4,5-bisphosphate (1-18:0, 2-16:1) => phosphate + 1-phosphatidyl-1D-myo-inositol 4-phosphate (1-18:0, 2-16:1)  (cytoplasm)
   Genes: INP52

3897. PI 4,5-P2 phosphatase (1-18:0, 2-16:1), cytoplasm
   H2O + 1-phosphatidyl-1D-myo-inositol 4,5-bisphosphate (1-18:0, 2-16:1) => phosphate + 1-phosphatidyl-1D-myo-inositol 4-phosphate (1-18:0, 2-16:1)  (cytoplasm)
   Genes: INP53

3898. PI 4,5-P2 phosphatase (1-18:1, 2-16:1), cytoplasm
   H2O + 1-phosphatidyl-1D-myo-inositol 4,5-bisphosphate (1-18:1, 2-16:1) => phosphate + 1-phosphatidyl-1D-myo-inositol 4-phosphate (1-18:1, 2-16:1)  (cytoplasm)
   Genes: INP51

3899. PI 4-P phosphatase (1-18:1, 2-16:1), cytoplasm
   H2O + 1-phosphatidyl-1D-myo-inositol 4-phosphate (1-18:1, 2-16:1) => phosphate + 1-phosphatidyl-1D-myo-inositol (1-18:1, 2-16:1)  (cytoplasm)
   Genes: INP52

3900. PI 4-P phosphatase (1-18:1, 2-16:1), cytoplasm
   H2O + 1-phosphatidyl-1D-myo-inositol 4-phosphate (1-18:1, 2-16:1) => phosphate + 1-phosphatidyl-1D-myo-inositol (1-18:1, 2-16:1)  (cytoplasm)
   Genes: INP53

3901. PI 4,5-P2 phosphatase (1-18:1, 2-16:1), cytoplasm
   H2O + 1-phosphatidyl-1D-myo-inositol 4,5-bisphosphate (1-18:1, 2-16:1) => phosphate + 1-phosphatidyl-1D-myo-inositol 4-phosphate (1-18:1, 2-16:1)  (cytoplasm)
   Genes: INP52

3902. PI 4,5-P2 phosphatase (1-18:1, 2-16:1), cytoplasm
   H2O + 1-phosphatidyl-1D-myo-inositol 4,5-bisphosphate (1-18:1, 2-16:1) => phosphate + 1-phosphatidyl-1D-myo-inositol 4-phosphate (1-18:1, 2-16:1)  (cytoplasm)
   Genes: INP53

3903. PI 4,5-P2 phosphatase (1-16:0, 2-18:1), cytoplasm
   H2O + 1-phosphatidyl-1D-myo-inositol 4,5-bisphosphate (1-16:0, 2-18:1) => phosphate + 1-phosphatidyl-1D-myo-inositol 4-phosphate (1-16:0, 2-18:1)  (cytoplasm)
   Genes: INP51

3904. PI 4-P phosphatase (1-16:0, 2-18:1), cytoplasm
   H2O + 1-phosphatidyl-1D-myo-inositol 4-phosphate (1-16:0, 2-18:1) => phosphate + 1-phosphatidyl-1D-myo-inositol (1-16:0, 2-18:1)  (cytoplasm)
   Genes: INP52

3905. PI 4-P phosphatase (1-16:0, 2-18:1), cytoplasm
   H2O + 1-phosphatidyl-1D-myo-inositol 4-phosphate (1-16:0, 2-18:1) => phosphate + 1-phosphatidyl-1D-myo-inositol (1-16:0, 2-18:1)  (cytoplasm)
   Genes: INP53

3906. PI 4,5-P2 phosphatase (1-16:0, 2-18:1), cytoplasm
   H2O + 1-phosphatidyl-1D-myo-inositol 4,5-bisphosphate (1-16:0, 2-18:1) => phosphate + 1-phosphatidyl-1D-myo-inositol 4-phosphate (1-16:0, 2-18:1)  (cytoplasm)
   Genes: INP52

3907. PI 4,5-P2 phosphatase (1-16:0, 2-18:1), cytoplasm
   H2O + 1-phosphatidyl-1D-myo-inositol 4,5-bisphosphate (1-16:0, 2-18:1) => phosphate + 1-phosphatidyl-1D-myo-inositol 4-phosphate (1-16:0, 2-18:1)  (cytoplasm)
   Genes: INP53

3908. PI 4,5-P2 phosphatase (1-16:1, 2-18:1), cytoplasm
   H2O + 1-phosphatidyl-1D-myo-inositol 4,5-bisphosphate (1-16:1, 2-18:1) => phosphate + 1-phosphatidyl-1D-myo-inositol 4-phosphate (1-16:1, 2-18:1)  (cytoplasm)
   Genes: INP51

3909. PI 4-P phosphatase (1-16:1, 2-18:1), cytoplasm
   H2O + 1-phosphatidyl-1D-myo-inositol 4-phosphate (1-16:1, 2-18:1) => phosphate + 1-phosphatidyl-1D-myo-inositol (1-16:1, 2-18:1)  (cytoplasm)
   Genes: INP52

3910. PI 4-P phosphatase (1-16:1, 2-18:1), cytoplasm
   H2O + 1-phosphatidyl-1D-myo-inositol 4-phosphate (1-16:1, 2-18:1) => phosphate + 1-phosphatidyl-1D-myo-inositol (1-16:1, 2-18:1)  (cytoplasm)
   Genes: INP53

3911. PI 4,5-P2 phosphatase (1-16:1, 2-18:1), cytoplasm
   H2O + 1-phosphatidyl-1D-myo-inositol 4,5-bisphosphate (1-16:1, 2-18:1) => phosphate + 1-phosphatidyl-1D-myo-inositol 4-phosphate (1-16:1, 2-18:1)  (cytoplasm)
   Genes: INP52

3912. PI 4,5-P2 phosphatase (1-16:1, 2-18:1), cytoplasm
   H2O + 1-phosphatidyl-1D-myo-inositol 4,5-bisphosphate (1-16:1, 2-18:1) => phosphate + 1-phosphatidyl-1D-myo-inositol 4-phosphate (1-16:1, 2-18:1)  (cytoplasm)
   Genes: INP53

3913. PI 4,5-P2 phosphatase (1-18:0, 2-18:1), cytoplasm
   H2O + 1-phosphatidyl-1D-myo-inositol 4,5-bisphosphate (1-18:0, 2-18:1) => phosphate + 1-phosphatidyl-1D-myo-inositol 4-phosphate (1-18:0, 2-18:1)  (cytoplasm)
   Genes: INP51

3914. PI 4-P phosphatase (1-18:0, 2-18:1), cytoplasm
   H2O + 1-phosphatidyl-1D-myo-inositol 4-phosphate (1-18:0, 2-18:1) => phosphate + 1-phosphatidyl-1D-myo-inositol (1-18:0, 2-18:1)  (cytoplasm)
   Genes: INP52

3915. PI 4-P phosphatase (1-18:0, 2-18:1), cytoplasm
   H2O + 1-phosphatidyl-1D-myo-inositol 4-phosphate (1-18:0, 2-18:1) => phosphate + 1-phosphatidyl-1D-myo-inositol (1-18:0, 2-18:1)  (cytoplasm)
   Genes: INP53

3916. PI 4,5-P2 phosphatase (1-18:0, 2-18:1), cytoplasm
   H2O + 1-phosphatidyl-1D-myo-inositol 4,5-bisphosphate (1-18:0, 2-18:1) => phosphate + 1-phosphatidyl-1D-myo-inositol 4-phosphate (1-18:0, 2-18:1)  (cytoplasm)
   Genes: INP52

3917. PI 4,5-P2 phosphatase (1-18:0, 2-18:1), cytoplasm
   H2O + 1-phosphatidyl-1D-myo-inositol 4,5-bisphosphate (1-18:0, 2-18:1) => phosphate + 1-phosphatidyl-1D-myo-inositol 4-phosphate (1-18:0, 2-18:1)  (cytoplasm)
   Genes: INP53

3918. PI 4,5-P2 phosphatase (1-18:1, 2-18:1), cytoplasm
   H2O + 1-phosphatidyl-1D-myo-inositol 4,5-bisphosphate (1-18:1, 2-18:1) => phosphate + 1-phosphatidyl-1D-myo-inositol 4-phosphate (1-18:1, 2-18:1)  (cytoplasm)
   Genes: INP51

3919. PI 4-P phosphatase (1-18:1, 2-18:1), cytoplasm
   H2O + 1-phosphatidyl-1D-myo-inositol 4-phosphate (1-18:1, 2-18:1) => phosphate + 1-phosphatidyl-1D-myo-inositol (1-18:1, 2-18:1)  (cytoplasm)
   Genes: INP52

3920. PI 4-P phosphatase (1-18:1, 2-18:1), cytoplasm
   H2O + 1-phosphatidyl-1D-myo-inositol 4-phosphate (1-18:1, 2-18:1) => phosphate + 1-phosphatidyl-1D-myo-inositol (1-18:1, 2-18:1)  (cytoplasm)
   Genes: INP53

3921. PI 4,5-P2 phosphatase (1-18:1, 2-18:1), cytoplasm
   H2O + 1-phosphatidyl-1D-myo-inositol 4,5-bisphosphate (1-18:1, 2-18:1) => phosphate + 1-phosphatidyl-1D-myo-inositol 4-phosphate (1-18:1, 2-18:1)  (cytoplasm)
   Genes: INP52

3922. PI 4,5-P2 phosphatase (1-18:1, 2-18:1), cytoplasm
   H2O + 1-phosphatidyl-1D-myo-inositol 4,5-bisphosphate (1-18:1, 2-18:1) => phosphate + 1-phosphatidyl-1D-myo-inositol 4-phosphate (1-18:1, 2-18:1)  (cytoplasm)
   Genes: INP53

3923. PI 4,5-P2 phosphatase (1-16:0, 2-16:1), ER membrane
   H2O + 1-phosphatidyl-1D-myo-inositol 4,5-bisphosphate (1-16:0, 2-16:1) => phosphate + 1-phosphatidyl-1D-myo-inositol 4-phosphate (1-16:0, 2-16:1)  (endoplasmic reticulum membrane)
   Genes: INP54

3924. PI 4-P phosphatase (1-16:0, 2-16:1), ER membrane
   H2O + 1-phosphatidyl-1D-myo-inositol 4-phosphate (1-16:0, 2-16:1) => phosphate + 1-phosphatidyl-1D-myo-inositol (1-16:0, 2-16:1)  (endoplasmic reticulum membrane)
   Genes: SAC1

3925. PI 4,5-P2 phosphatase (1-16:1, 2-16:1), ER membrane
   H2O + 1-phosphatidyl-1D-myo-inositol 4,5-bisphosphate (1-16:1, 2-16:1) => phosphate + 1-phosphatidyl-1D-myo-inositol 4-phosphate (1-16:1, 2-16:1)  (endoplasmic reticulum membrane)
   Genes: INP54

3926. PI 4-P phosphatase (1-16:1, 2-16:1), ER membrane
   H2O + 1-phosphatidyl-1D-myo-inositol 4-phosphate (1-16:1, 2-16:1) => phosphate + 1-phosphatidyl-1D-myo-inositol (1-16:1, 2-16:1)  (endoplasmic reticulum membrane)
   Genes: SAC1

3927. PI 4,5-P2 phosphatase (1-18:0, 2-16:1), ER membrane
   H2O + 1-phosphatidyl-1D-myo-inositol 4,5-bisphosphate (1-18:0, 2-16:1) => phosphate + 1-phosphatidyl-1D-myo-inositol 4-phosphate (1-18:0, 2-16:1)  (endoplasmic reticulum membrane)
   Genes: INP54

3928. PI 4-P phosphatase (1-18:0, 2-16:1), ER membrane
   H2O + 1-phosphatidyl-1D-myo-inositol 4-phosphate (1-18:0, 2-16:1) => phosphate + 1-phosphatidyl-1D-myo-inositol (1-18:0, 2-16:1)  (endoplasmic reticulum membrane)
   Genes: SAC1

3929. PI 4,5-P2 phosphatase (1-18:1, 2-16:1), ER membrane
   H2O + 1-phosphatidyl-1D-myo-inositol 4,5-bisphosphate (1-18:1, 2-16:1) => phosphate + 1-phosphatidyl-1D-myo-inositol 4-phosphate (1-18:1, 2-16:1)  (endoplasmic reticulum membrane)
   Genes: INP54

3930. PI 4-P phosphatase (1-18:1, 2-16:1), ER membrane
   H2O + 1-phosphatidyl-1D-myo-inositol 4-phosphate (1-18:1, 2-16:1) => phosphate + 1-phosphatidyl-1D-myo-inositol (1-18:1, 2-16:1)  (endoplasmic reticulum membrane)
   Genes: SAC1

3931. PI 4,5-P2 phosphatase (1-16:0, 2-18:1), ER membrane
   H2O + 1-phosphatidyl-1D-myo-inositol 4,5-bisphosphate (1-16:0, 2-18:1) => phosphate + 1-phosphatidyl-1D-myo-inositol 4-phosphate (1-16:0, 2-18:1)  (endoplasmic reticulum membrane)
   Genes: INP54

3932. PI 4-P phosphatase (1-16:0, 2-18:1), ER membrane
   H2O + 1-phosphatidyl-1D-myo-inositol 4-phosphate (1-16:0, 2-18:1) => phosphate + 1-phosphatidyl-1D-myo-inositol (1-16:0, 2-18:1)  (endoplasmic reticulum membrane)
   Genes: SAC1

3933. PI 4,5-P2 phosphatase (1-16:1, 2-18:1), ER membrane
   H2O + 1-phosphatidyl-1D-myo-inositol 4,5-bisphosphate (1-16:1, 2-18:1) => phosphate + 1-phosphatidyl-1D-myo-inositol 4-phosphate (1-16:1, 2-18:1)  (endoplasmic reticulum membrane)
   Genes: INP54

3934. PI 4-P phosphatase (1-16:1, 2-18:1), ER membrane
   H2O + 1-phosphatidyl-1D-myo-inositol 4-phosphate (1-16:1, 2-18:1) => phosphate + 1-phosphatidyl-1D-myo-inositol (1-16:1, 2-18:1)  (endoplasmic reticulum membrane)
   Genes: SAC1

3935. PI 4,5-P2 phosphatase (1-18:0, 2-18:1), ER membrane
   H2O + 1-phosphatidyl-1D-myo-inositol 4,5-bisphosphate (1-18:0, 2-18:1) => phosphate + 1-phosphatidyl-1D-myo-inositol 4-phosphate (1-18:0, 2-18:1)  (endoplasmic reticulum membrane)
   Genes: INP54

3936. PI 4-P phosphatase (1-18:0, 2-18:1), ER membrane
   H2O + 1-phosphatidyl-1D-myo-inositol 4-phosphate (1-18:0, 2-18:1) => phosphate + 1-phosphatidyl-1D-myo-inositol (1-18:0, 2-18:1)  (endoplasmic reticulum membrane)
   Genes: SAC1

3937. PI 4,5-P2 phosphatase (1-18:1, 2-18:1), ER membrane
   H2O + 1-phosphatidyl-1D-myo-inositol 4,5-bisphosphate (1-18:1, 2-18:1) => phosphate + 1-phosphatidyl-1D-myo-inositol 4-phosphate (1-18:1, 2-18:1)  (endoplasmic reticulum membrane)
   Genes: INP54

3938. PI 4-P phosphatase (1-18:1, 2-18:1), ER membrane
   H2O + 1-phosphatidyl-1D-myo-inositol 4-phosphate (1-18:1, 2-18:1) => phosphate + 1-phosphatidyl-1D-myo-inositol (1-18:1, 2-18:1)  (endoplasmic reticulum membrane)
   Genes: SAC1

3939. lysoPA phosphatase (16:0), cytoplasm
   H2O + 1-acyl-sn-glycerol 3-phosphate (16:0) => phosphate + 1-monoglyceride (16:0)  (cytoplasm)
   Genes: PHM8

3940. lysoPA phosphatase (16:1), cytoplasm
   H2O + 1-acyl-sn-glycerol 3-phosphate (16:1) => phosphate + 1-monoglyceride (16:1)  (cytoplasm)
   Genes: PHM8

3941. lysoPA phosphatase (18:0), cytoplasm
   H2O + 1-acyl-sn-glycerol 3-phosphate (18:0) => phosphate + 1-monoglyceride (18:0)  (cytoplasm)
   Genes: PHM8

3942. lysoPA phosphatase (18:1), cytoplasm
   H2O + 1-acyl-sn-glycerol 3-phosphate (18:1) => phosphate + 1-monoglyceride (18:1)  (cytoplasm)
   Genes: PHM8

3943. lysoPA phosphatase (16:0), vacuolar membrane
   H2O + 1-acyl-sn-glycerol 3-phosphate (16:0) => phosphate + 1-monoglyceride (16:0)  (vacuolar membrane)
   Genes: DPP1

3944. lysoPA phosphatase (16:1), vacuolar membrane
   H2O + 1-acyl-sn-glycerol 3-phosphate (16:1) => phosphate + 1-monoglyceride (16:1)  (vacuolar membrane)
   Genes: DPP1

3945. lysoPA phosphatase (18:0), vacuolar membrane
   H2O + 1-acyl-sn-glycerol 3-phosphate (18:0) => phosphate + 1-monoglyceride (18:0)  (vacuolar membrane)
   Genes: DPP1

3946. lysoPA phosphatase (18:1), vacuolar membrane
   H2O + 1-acyl-sn-glycerol 3-phosphate (18:1) => phosphate + 1-monoglyceride (18:1)  (vacuolar membrane)
   Genes: DPP1

3947. lysoPA phosphatase (16:0), Golgi membrane
   H2O + 1-acyl-sn-glycerol 3-phosphate (16:0) => phosphate + 1-monoglyceride (16:0)  (Golgi membrane)
   Genes: LPP1

3948. lysoPA phosphatase (16:1), Golgi membrane
   H2O + 1-acyl-sn-glycerol 3-phosphate (16:1) => phosphate + 1-monoglyceride (16:1)  (Golgi membrane)
   Genes: LPP1

3949. lysoPA phosphatase (18:0), Golgi membrane
   H2O + 1-acyl-sn-glycerol 3-phosphate (18:0) => phosphate + 1-monoglyceride (18:0)  (Golgi membrane)
   Genes: LPP1

3950. lysoPA phosphatase (18:1), Golgi membrane
   H2O + 1-acyl-sn-glycerol 3-phosphate (18:1) => phosphate + 1-monoglyceride (18:1)  (Golgi membrane)
   Genes: LPP1

3951. ergosteryl ester hydrolase (16:1), lipid particle
   ergosteryl palmitoleate + H2O => ergosterol + H+ + palmitoleate  (lipid particle)
   Genes: TGL1

3952. fatty-acid--CoA ligase (hexadecenoate), lipid particle
   CoA + ATP + palmitoleate => diphosphate + AMP + palmitoleoyl-CoA(4-)  (lipid particle)
   Genes: FAA4

3953. fatty-acid--CoA ligase (hexadecenoate), lipid particle
   diphosphate + AMP + palmitoleoyl-CoA(4-) => CoA + ATP + palmitoleate  (lipid particle)
   Genes: FAA4

3954. fatty-acid--CoA ligase (hexadecenoate), lipid particle
   CoA + ATP + palmitoleate => diphosphate + AMP + palmitoleoyl-CoA(4-)  (lipid particle)
   Genes: FAA1

3955. fatty-acid--CoA ligase (hexadecenoate), lipid particle
   diphosphate + AMP + palmitoleoyl-CoA(4-) => CoA + ATP + palmitoleate  (lipid particle)
   Genes: FAA1

3956. glycerol-3-phosphate acyltransferase (16:1), lipid particle
   palmitoleoyl-CoA(4-) + glycerol 3-phosphate => CoA + 1-acyl-sn-glycerol 3-phosphate (16:1)  (lipid particle)
   Genes: GPT2

3957. 1-acyl-sn-glycerol-3-phosphate acyltransferase (1-16:1, 2-18:1), lipid particle
   oleoyl-CoA + 1-acyl-sn-glycerol 3-phosphate (16:1) => CoA + phosphatidate (1-16:1, 2-18:1)  (lipid particle)
   Genes: SLC1

3958. 1-acyl-sn-glycerol-3-phosphate acyltransferase (1-16:1, 2-18:1), lipid particle
   oleoyl-CoA + 1-acyl-sn-glycerol 3-phosphate (16:1) => CoA + phosphatidate (1-16:1, 2-18:1)  (lipid particle)
   Genes: TGL4

3959. 1-acyl-sn-glycerol-3-phosphate acyltransferase (1-16:1, 2-18:1), lipid particle
   oleoyl-CoA + 1-acyl-sn-glycerol 3-phosphate (16:1) => CoA + phosphatidate (1-16:1, 2-18:1)  (lipid particle)
   Genes: TGL5

3960. dihydroxyacetone phosphate acyltransferase (16:1), lipid particle
   palmitoleoyl-CoA(4-) + dihydroxyacetone phosphate => CoA + acylglycerone phosphate (16:1)  (lipid particle)
   Genes: GPT2

3961. acyl dhap reductase (16:1), lipid particle
   H+ + acylglycerone phosphate (16:1) + NADPH => 1-acyl-sn-glycerol 3-phosphate (16:1) + NADP(+)  (lipid particle)
   Genes: AYR1

3962. diacylglycerol acyltransferase (1-16:0, 2-16:1, 3-16:1), lipid particle
   palmitoleoyl-CoA(4-) + diglyceride (1-16:0, 2-16:1) => CoA + triglyceride (1-16:0, 2-16:1, 3-16:1)  (lipid particle)
   Genes: DGA1

3963. TAG lipase (1-16:0, 2-16:1, 3-16:1), lipid particle
   triglyceride (1-16:0, 2-16:1, 3-16:1) + H2O => H+ + palmitoleate + diglyceride (1-16:0, 2-16:1)  (lipid particle)
   Genes: LDH1

3964. diacylglycerol acyltransferase (1-16:0, 2-16:1, 3-16:0), lipid particle
   palmitoyl-CoA + diglyceride (1-16:0, 2-16:1) => CoA + triglyceride (1-16:0, 2-16:1, 3-16:0)  (lipid particle)
   Genes: DGA1

3965. TAG lipase (1-16:0, 2-16:1, 3-16:0), lipid particle
   triglyceride (1-16:0, 2-16:1, 3-16:0) + H2O => H+ + palmitate + diglyceride (1-16:0, 2-16:1)  (lipid particle)
   Genes: LDH1

3966. fatty-acid--CoA ligase (hexadecanoate), lipid particle
   CoA + ATP + palmitate => diphosphate + AMP + palmitoyl-CoA  (lipid particle)
   Genes: FAA4

3967. fatty-acid--CoA ligase (hexadecanoate), lipid particle
   diphosphate + AMP + palmitoyl-CoA => CoA + ATP + palmitate  (lipid particle)
   Genes: FAA4

3968. fatty-acid--CoA ligase (hexadecanoate), lipid particle
   CoA + ATP + palmitate => diphosphate + AMP + palmitoyl-CoA  (lipid particle)
   Genes: FAA1

3969. fatty-acid--CoA ligase (hexadecanoate), lipid particle
   diphosphate + AMP + palmitoyl-CoA => CoA + ATP + palmitate  (lipid particle)
   Genes: FAA1

3970. glycerol-3-phosphate acyltransferase (16:0), lipid particle
   palmitoyl-CoA + glycerol 3-phosphate => CoA + 1-acyl-sn-glycerol 3-phosphate (16:0)  (lipid particle)
   Genes: GPT2

3971. 1-acyl-sn-glycerol-3-phosphate acyltransferase (1-16:0, 2-18:1), lipid particle
   oleoyl-CoA + 1-acyl-sn-glycerol 3-phosphate (16:0) => CoA + phosphatidate (1-16:0, 2-18:1)  (lipid particle)
   Genes: SLC1

3972. 1-acyl-sn-glycerol-3-phosphate acyltransferase (1-16:0, 2-18:1), lipid particle
   oleoyl-CoA + 1-acyl-sn-glycerol 3-phosphate (16:0) => CoA + phosphatidate (1-16:0, 2-18:1)  (lipid particle)
   Genes: TGL4

3973. 1-acyl-sn-glycerol-3-phosphate acyltransferase (1-16:0, 2-18:1), lipid particle
   oleoyl-CoA + 1-acyl-sn-glycerol 3-phosphate (16:0) => CoA + phosphatidate (1-16:0, 2-18:1)  (lipid particle)
   Genes: TGL5

3974. dihydroxyacetone phosphate acyltransferase (16:0), lipid particle
   palmitoyl-CoA + dihydroxyacetone phosphate => CoA + acylglycerone phosphate (16:0)  (lipid particle)
   Genes: GPT2

3975. acyl dhap reductase (16:0), lipid particle
   H+ + acylglycerone phosphate (16:0) + NADPH => 1-acyl-sn-glycerol 3-phosphate (16:0) + NADP(+)  (lipid particle)
   Genes: AYR1

3976. diacylglycerol acyltransferase (1-16:0, 2-18:1, 3-16:0), lipid particle
   palmitoyl-CoA + diglyceride (1-16:0, 2-18:1) => CoA + triglyceride (1-16:0, 2-18:1, 3-16:0)  (lipid particle)
   Genes: DGA1

3977. TAG lipase (1-16:0, 2-18:1, 3-16:0), lipid particle
   triglyceride (1-16:0, 2-18:1, 3-16:0) + H2O => H+ + palmitate + diglyceride (1-16:0, 2-18:1)  (lipid particle)
   Genes: LDH1

3978. diacylglycerol acyltransferase (1-16:0, 2-18:1, 3-16:1), lipid particle
   palmitoleoyl-CoA(4-) + diglyceride (1-16:0, 2-18:1) => CoA + triglyceride (1-16:0, 2-18:1, 3-16:1)  (lipid particle)
   Genes: DGA1

3979. TAG lipase (1-16:0, 2-18:1, 3-16:1), lipid particle
   triglyceride (1-16:0, 2-18:1, 3-16:1) + H2O => H+ + palmitoleate + diglyceride (1-16:0, 2-18:1)  (lipid particle)
   Genes: LDH1

3980. diacylglycerol acyltransferase (1-16:0, 2-18:1, 3-18:0), lipid particle
   stearoyl-CoA + diglyceride (1-16:0, 2-18:1) => CoA + triglyceride (1-16:0, 2-18:1, 3-18:0)  (lipid particle)
   Genes: DGA1

3981. TAG lipase (1-16:0, 2-18:1, 3-18:0), lipid particle
   triglyceride (1-16:0, 2-18:1, 3-18:0) + H2O => H+ + stearate + diglyceride (1-16:0, 2-18:1)  (lipid particle)
   Genes: LDH1

3982. fatty-acid--CoA ligase (octadecanoate), lipid particle
   CoA + ATP + stearate => diphosphate + AMP + stearoyl-CoA  (lipid particle)
   Genes: FAA4

3983. fatty-acid--CoA ligase (octadecanoate), lipid particle
   diphosphate + AMP + stearoyl-CoA => CoA + ATP + stearate  (lipid particle)
   Genes: FAA4

3984. fatty-acid--CoA ligase (octadecanoate), lipid particle
   CoA + ATP + stearate => diphosphate + AMP + stearoyl-CoA  (lipid particle)
   Genes: FAA1

3985. fatty-acid--CoA ligase (octadecanoate), lipid particle
   diphosphate + AMP + stearoyl-CoA => CoA + ATP + stearate  (lipid particle)
   Genes: FAA1

3986. glycerol-3-phosphate acyltransferase (18:0), lipid particle
   stearoyl-CoA + glycerol 3-phosphate => CoA + 1-acyl-sn-glycerol 3-phosphate (18:0)  (lipid particle)
   Genes: GPT2

3987. 1-acyl-sn-glycerol-3-phosphate acyltransferase (1-18:0, 2-18:1), lipid particle
   oleoyl-CoA + 1-acyl-sn-glycerol 3-phosphate (18:0) => CoA + phosphatidate (1-18:0, 2-18:1)  (lipid particle)
   Genes: SLC1

3988. 1-acyl-sn-glycerol-3-phosphate acyltransferase (1-18:0, 2-18:1), lipid particle
   oleoyl-CoA + 1-acyl-sn-glycerol 3-phosphate (18:0) => CoA + phosphatidate (1-18:0, 2-18:1)  (lipid particle)
   Genes: TGL4

3989. 1-acyl-sn-glycerol-3-phosphate acyltransferase (1-18:0, 2-18:1), lipid particle
   oleoyl-CoA + 1-acyl-sn-glycerol 3-phosphate (18:0) => CoA + phosphatidate (1-18:0, 2-18:1)  (lipid particle)
   Genes: TGL5

3990. dihydroxyacetone phosphate acyltransferase (18:0), lipid particle
   stearoyl-CoA + dihydroxyacetone phosphate => CoA + acylglycerone phosphate (18:0)  (lipid particle)
   Genes: GPT2

3991. acyl dhap reductase (18:0), lipid particle
   H+ + acylglycerone phosphate (18:0) + NADPH => 1-acyl-sn-glycerol 3-phosphate (18:0) + NADP(+)  (lipid particle)
   Genes: AYR1

3992. diacylglycerol acyltransferase (1-16:0, 2-16:1, 3-18:0), lipid particle
   stearoyl-CoA + diglyceride (1-16:0, 2-16:1) => CoA + triglyceride (1-16:0, 2-16:1, 3-18:0)  (lipid particle)
   Genes: DGA1

3993. TAG lipase (1-16:0, 2-16:1, 3-18:0), lipid particle
   triglyceride (1-16:0, 2-16:1, 3-18:0) + H2O => H+ + stearate + diglyceride (1-16:0, 2-16:1)  (lipid particle)
   Genes: LDH1

3994. diacylglycerol acyltransferase (1-16:0, 2-16:1, 3-18:1), lipid particle
   oleoyl-CoA + diglyceride (1-16:0, 2-16:1) => CoA + triglyceride (1-16:0, 2-16:1, 3-18:1)  (lipid particle)
   Genes: DGA1

3995. TAG lipase (1-16:0, 2-16:1, 3-18:1), lipid particle
   triglyceride (1-16:0, 2-16:1, 3-18:1) + H2O => H+ + oleate + diglyceride (1-16:0, 2-16:1)  (lipid particle)
   Genes: LDH1

3996. fatty-acid--CoA ligase (octadecenoate), lipid particle
   CoA + ATP + oleate => diphosphate + AMP + oleoyl-CoA  (lipid particle)
   Genes: FAA4

3997. fatty-acid--CoA ligase (octadecenoate), lipid particle
   diphosphate + AMP + oleoyl-CoA => CoA + ATP + oleate  (lipid particle)
   Genes: FAA4

3998. fatty-acid--CoA ligase (octadecenoate), lipid particle
   CoA + ATP + oleate => diphosphate + AMP + oleoyl-CoA  (lipid particle)
   Genes: FAA1

3999. fatty-acid--CoA ligase (octadecenoate), lipid particle
   diphosphate + AMP + oleoyl-CoA => CoA + ATP + oleate  (lipid particle)
   Genes: FAA1

4000. glycerol-3-phosphate acyltransferase (18:1), lipid particle
   oleoyl-CoA + glycerol 3-phosphate => CoA + 1-acyl-sn-glycerol 3-phosphate (18:1)  (lipid particle)
   Genes: GPT2

4001. 1-acyl-sn-glycerol-3-phosphate acyltransferase (1-18:1, 2-18:1), lipid particle
   oleoyl-CoA + 1-acyl-sn-glycerol 3-phosphate (18:1) => CoA + phosphatidate (1-18:1, 2-18:1)  (lipid particle)
   Genes: SLC1

4002. 1-acyl-sn-glycerol-3-phosphate acyltransferase (1-18:1, 2-18:1), lipid particle
   oleoyl-CoA + 1-acyl-sn-glycerol 3-phosphate (18:1) => CoA + phosphatidate (1-18:1, 2-18:1)  (lipid particle)
   Genes: TGL4

4003. 1-acyl-sn-glycerol-3-phosphate acyltransferase (1-18:1, 2-18:1), lipid particle
   oleoyl-CoA + 1-acyl-sn-glycerol 3-phosphate (18:1) => CoA + phosphatidate (1-18:1, 2-18:1)  (lipid particle)
   Genes: TGL5

4004. dihydroxyacetone phosphate acyltransferase (18:1), lipid particle
   oleoyl-CoA + dihydroxyacetone phosphate => CoA + acylglycerone phosphate (18:1)  (lipid particle)
   Genes: GPT2

4005. acyl dhap reductase (18:1), lipid particle
   H+ + acylglycerone phosphate (18:1) + NADPH => 1-acyl-sn-glycerol 3-phosphate (18:1) + NADP(+)  (lipid particle)
   Genes: AYR1

4006. diacylglycerol acyltransferase (1-16:0, 2-18:1, 3-18:1), lipid particle
   oleoyl-CoA + diglyceride (1-16:0, 2-18:1) => CoA + triglyceride (1-16:0, 2-18:1, 3-18:1)  (lipid particle)
   Genes: DGA1

4007. TAG lipase (1-16:0, 2-18:1, 3-18:1), lipid particle
   triglyceride (1-16:0, 2-18:1, 3-18:1) + H2O => H+ + oleate + diglyceride (1-16:0, 2-18:1)  (lipid particle)
   Genes: LDH1

4008. DAG lipase (1-16:0, 2-18:1), lipid particle
   diglyceride (1-16:0, 2-18:1) + H2O => H+ + oleate + 1-monoglyceride (16:0)  (lipid particle)
   Genes: TGL3

4009. MAG lipase (1-16:0), lipid particle
   H2O + 1-monoglyceride (16:0) => H+ + palmitate + glycerol  (lipid particle)
   Genes: YJU3

4010. TAG lipase (1-16:0, 2-18:1, 3-18:1), lipid particle
   triglyceride (1-16:0, 2-18:1, 3-18:1) + H2O => H+ + oleate + diglyceride (1-16:0, 2-18:1)  (lipid particle)
   Genes: TGL4

4011. TAG lipase (1-16:0, 2-18:1, 3-18:1), lipid particle
   triglyceride (1-16:0, 2-18:1, 3-18:1) + H2O => H+ + oleate + diglyceride (1-16:0, 2-18:1)  (lipid particle)
   Genes: TGL3

4012. TAG lipase (1-16:0, 2-18:1, 3-18:1), lipid particle
   triglyceride (1-16:0, 2-18:1, 3-18:1) + H2O => H+ + oleate + diglyceride (1-16:0, 2-18:1)  (lipid particle)
   Genes: TGL5

4013. diacylglycerol acyltransferase (1-16:1, 2-16:1, 3-18:1), lipid particle
   oleoyl-CoA + diglyceride (1-16:1, 2-16:1) => CoA + triglyceride (1-16:1, 2-16:1, 3-18:1)  (lipid particle)
   Genes: DGA1

4014. TAG lipase (1-16:1, 2-16:1, 3-18:1), lipid particle
   triglyceride (1-16:1, 2-16:1, 3-18:1) + H2O => H+ + oleate + diglyceride (1-16:1, 2-16:1)  (lipid particle)
   Genes: LDH1

4015. diacylglycerol acyltransferase (1-16:1, 2-16:1, 3-16:0), lipid particle
   palmitoyl-CoA + diglyceride (1-16:1, 2-16:1) => CoA + triglyceride (1-16:1, 2-16:1, 3-16:0)  (lipid particle)
   Genes: DGA1

4016. TAG lipase (1-16:1, 2-16:1, 3-16:0), lipid particle
   triglyceride (1-16:1, 2-16:1, 3-16:0) + H2O => H+ + palmitate + diglyceride (1-16:1, 2-16:1)  (lipid particle)
   Genes: LDH1

4017. diacylglycerol acyltransferase (1-16:1, 2-16:1, 3-16:1), lipid particle
   palmitoleoyl-CoA(4-) + diglyceride (1-16:1, 2-16:1) => CoA + triglyceride (1-16:1, 2-16:1, 3-16:1)  (lipid particle)
   Genes: DGA1

4018. TAG lipase (1-16:1, 2-16:1, 3-16:1), lipid particle
   triglyceride (1-16:1, 2-16:1, 3-16:1) + H2O => H+ + palmitoleate + diglyceride (1-16:1, 2-16:1)  (lipid particle)
   Genes: LDH1

4019. diacylglycerol acyltransferase (1-16:1, 2-16:1, 3-18:0), lipid particle
   stearoyl-CoA + diglyceride (1-16:1, 2-16:1) => CoA + triglyceride (1-16:1, 2-16:1, 3-18:0)  (lipid particle)
   Genes: DGA1

4020. TAG lipase (1-16:1, 2-16:1, 3-18:0), lipid particle
   triglyceride (1-16:1, 2-16:1, 3-18:0) + H2O => H+ + stearate + diglyceride (1-16:1, 2-16:1)  (lipid particle)
   Genes: LDH1

4021. DAG lipase (1-16:1, 2-16:1), lipid particle
   diglyceride (1-16:1, 2-16:1) + H2O => H+ + palmitoleate + 1-monoglyceride (16:1)  (lipid particle)
   Genes: ATG15

4022. MAG lipase (1-16:1), lipid particle
   H2O + 1-monoglyceride (16:1) => H+ + palmitoleate + glycerol  (lipid particle)
   Genes: YJU3

4023. DAG lipase (1-16:1, 2-16:1), lipid particle
   diglyceride (1-16:1, 2-16:1) + H2O => H+ + palmitoleate + 1-monoglyceride (16:1)  (lipid particle)
   Genes: TGL3

4024. TAG lipase (1-16:1, 2-16:1, 3-18:0), lipid particle
   triglyceride (1-16:1, 2-16:1, 3-18:0) + H2O => H+ + stearate + diglyceride (1-16:1, 2-16:1)  (lipid particle)
   Genes: TGL4

4025. TAG lipase (1-16:1, 2-16:1, 3-18:0), lipid particle
   triglyceride (1-16:1, 2-16:1, 3-18:0) + H2O => H+ + stearate + diglyceride (1-16:1, 2-16:1)  (lipid particle)
   Genes: TGL3

4026. TAG lipase (1-16:1, 2-16:1, 3-18:0), lipid particle
   triglyceride (1-16:1, 2-16:1, 3-18:0) + H2O => H+ + stearate + diglyceride (1-16:1, 2-16:1)  (lipid particle)
   Genes: TGL5

4027. TAG lipase (1-16:1, 2-16:1, 3-16:1), lipid particle
   triglyceride (1-16:1, 2-16:1, 3-16:1) + H2O => H+ + palmitoleate + diglyceride (1-16:1, 2-16:1)  (lipid particle)
   Genes: TGL4

4028. TAG lipase (1-16:1, 2-16:1, 3-16:1), lipid particle
   triglyceride (1-16:1, 2-16:1, 3-16:1) + H2O => H+ + palmitoleate + diglyceride (1-16:1, 2-16:1)  (lipid particle)
   Genes: TGL3

4029. TAG lipase (1-16:1, 2-16:1, 3-16:1), lipid particle
   triglyceride (1-16:1, 2-16:1, 3-16:1) + H2O => H+ + palmitoleate + diglyceride (1-16:1, 2-16:1)  (lipid particle)
   Genes: TGL5

4030. TAG lipase (1-16:1, 2-16:1, 3-16:0), lipid particle
   triglyceride (1-16:1, 2-16:1, 3-16:0) + H2O => H+ + palmitate + diglyceride (1-16:1, 2-16:1)  (lipid particle)
   Genes: TGL4

4031. TAG lipase (1-16:1, 2-16:1, 3-16:0), lipid particle
   triglyceride (1-16:1, 2-16:1, 3-16:0) + H2O => H+ + palmitate + diglyceride (1-16:1, 2-16:1)  (lipid particle)
   Genes: TGL3

4032. TAG lipase (1-16:1, 2-16:1, 3-16:0), lipid particle
   triglyceride (1-16:1, 2-16:1, 3-16:0) + H2O => H+ + palmitate + diglyceride (1-16:1, 2-16:1)  (lipid particle)
   Genes: TGL5

4033. TAG lipase (1-16:1, 2-16:1, 3-18:1), lipid particle
   triglyceride (1-16:1, 2-16:1, 3-18:1) + H2O => H+ + oleate + diglyceride (1-16:1, 2-16:1)  (lipid particle)
   Genes: TGL4

4034. TAG lipase (1-16:1, 2-16:1, 3-18:1), lipid particle
   triglyceride (1-16:1, 2-16:1, 3-18:1) + H2O => H+ + oleate + diglyceride (1-16:1, 2-16:1)  (lipid particle)
   Genes: TGL3

4035. TAG lipase (1-16:1, 2-16:1, 3-18:1), lipid particle
   triglyceride (1-16:1, 2-16:1, 3-18:1) + H2O => H+ + oleate + diglyceride (1-16:1, 2-16:1)  (lipid particle)
   Genes: TGL5

4036. diacylglycerol acyltransferase (1-16:1, 2-18:1, 3-18:1), lipid particle
   oleoyl-CoA + diglyceride (1-16:1, 2-18:1) => CoA + triglyceride (1-16:1, 2-18:1, 3-18:1)  (lipid particle)
   Genes: DGA1

4037. TAG lipase (1-16:1, 2-18:1, 3-18:1), lipid particle
   triglyceride (1-16:1, 2-18:1, 3-18:1) + H2O => H+ + oleate + diglyceride (1-16:1, 2-18:1)  (lipid particle)
   Genes: LDH1

4038. diacylglycerol acyltransferase (1-16:1, 2-18:1, 3-16:0), lipid particle
   palmitoyl-CoA + diglyceride (1-16:1, 2-18:1) => CoA + triglyceride (1-16:1, 2-18:1, 3-16:0)  (lipid particle)
   Genes: DGA1

4039. TAG lipase (1-16:1, 2-18:1, 3-16:0), lipid particle
   triglyceride (1-16:1, 2-18:1, 3-16:0) + H2O => H+ + palmitate + diglyceride (1-16:1, 2-18:1)  (lipid particle)
   Genes: LDH1

4040. diacylglycerol acyltransferase (1-16:1, 2-18:1, 3-16:1), lipid particle
   palmitoleoyl-CoA(4-) + diglyceride (1-16:1, 2-18:1) => CoA + triglyceride (1-16:1, 2-18:1, 3-16:1)  (lipid particle)
   Genes: DGA1

4041. TAG lipase (1-16:1, 2-18:1, 3-16:1), lipid particle
   triglyceride (1-16:1, 2-18:1, 3-16:1) + H2O => H+ + palmitoleate + diglyceride (1-16:1, 2-18:1)  (lipid particle)
   Genes: LDH1

4042. diacylglycerol acyltransferase (1-16:1, 2-18:1, 3-18:0), lipid particle
   stearoyl-CoA + diglyceride (1-16:1, 2-18:1) => CoA + triglyceride (1-16:1, 2-18:1, 3-18:0)  (lipid particle)
   Genes: DGA1

4043. TAG lipase (1-16:1, 2-18:1, 3-18:0), lipid particle
   triglyceride (1-16:1, 2-18:1, 3-18:0) + H2O => H+ + stearate + diglyceride (1-16:1, 2-18:1)  (lipid particle)
   Genes: LDH1

4044. DAG lipase (1-16:1, 2-18:1), lipid particle
   diglyceride (1-16:1, 2-18:1) + H2O => H+ + oleate + 1-monoglyceride (16:1)  (lipid particle)
   Genes: TGL3

4045. TAG lipase (1-16:1, 2-18:1, 3-18:0), lipid particle
   triglyceride (1-16:1, 2-18:1, 3-18:0) + H2O => H+ + stearate + diglyceride (1-16:1, 2-18:1)  (lipid particle)
   Genes: TGL4

4046. TAG lipase (1-16:1, 2-18:1, 3-18:0), lipid particle
   triglyceride (1-16:1, 2-18:1, 3-18:0) + H2O => H+ + stearate + diglyceride (1-16:1, 2-18:1)  (lipid particle)
   Genes: TGL3

4047. TAG lipase (1-16:1, 2-18:1, 3-18:0), lipid particle
   triglyceride (1-16:1, 2-18:1, 3-18:0) + H2O => H+ + stearate + diglyceride (1-16:1, 2-18:1)  (lipid particle)
   Genes: TGL5

4048. TAG lipase (1-16:1, 2-18:1, 3-16:1), lipid particle
   triglyceride (1-16:1, 2-18:1, 3-16:1) + H2O => H+ + palmitoleate + diglyceride (1-16:1, 2-18:1)  (lipid particle)
   Genes: TGL4

4049. TAG lipase (1-16:1, 2-18:1, 3-16:1), lipid particle
   triglyceride (1-16:1, 2-18:1, 3-16:1) + H2O => H+ + palmitoleate + diglyceride (1-16:1, 2-18:1)  (lipid particle)
   Genes: TGL3

4050. TAG lipase (1-16:1, 2-18:1, 3-16:1), lipid particle
   triglyceride (1-16:1, 2-18:1, 3-16:1) + H2O => H+ + palmitoleate + diglyceride (1-16:1, 2-18:1)  (lipid particle)
   Genes: TGL5

4051. TAG lipase (1-16:1, 2-18:1, 3-16:0), lipid particle
   triglyceride (1-16:1, 2-18:1, 3-16:0) + H2O => H+ + palmitate + diglyceride (1-16:1, 2-18:1)  (lipid particle)
   Genes: TGL4

4052. TAG lipase (1-16:1, 2-18:1, 3-16:0), lipid particle
   triglyceride (1-16:1, 2-18:1, 3-16:0) + H2O => H+ + palmitate + diglyceride (1-16:1, 2-18:1)  (lipid particle)
   Genes: TGL3

4053. TAG lipase (1-16:1, 2-18:1, 3-16:0), lipid particle
   triglyceride (1-16:1, 2-18:1, 3-16:0) + H2O => H+ + palmitate + diglyceride (1-16:1, 2-18:1)  (lipid particle)
   Genes: TGL5

4054. TAG lipase (1-16:1, 2-18:1, 3-18:1), lipid particle
   triglyceride (1-16:1, 2-18:1, 3-18:1) + H2O => H+ + oleate + diglyceride (1-16:1, 2-18:1)  (lipid particle)
   Genes: TGL4

4055. TAG lipase (1-16:1, 2-18:1, 3-18:1), lipid particle
   triglyceride (1-16:1, 2-18:1, 3-18:1) + H2O => H+ + oleate + diglyceride (1-16:1, 2-18:1)  (lipid particle)
   Genes: TGL3

4056. TAG lipase (1-16:1, 2-18:1, 3-18:1), lipid particle
   triglyceride (1-16:1, 2-18:1, 3-18:1) + H2O => H+ + oleate + diglyceride (1-16:1, 2-18:1)  (lipid particle)
   Genes: TGL5

4057. diacylglycerol acyltransferase (1-18:0, 2-16:1, 3-18:1), lipid particle
   oleoyl-CoA + diglyceride (1-18:0, 2-16:1) => CoA + triglyceride (1-18:0, 2-16:1, 3-18:1)  (lipid particle)
   Genes: DGA1

4058. TAG lipase (1-18:0, 2-16:1, 3-18:1), lipid particle
   triglyceride (1-18:0, 2-16:1, 3-18:1) + H2O => H+ + oleate + diglyceride (1-18:0, 2-16:1)  (lipid particle)
   Genes: LDH1

4059. diacylglycerol acyltransferase (1-18:0, 2-16:1, 3-16:0), lipid particle
   palmitoyl-CoA + diglyceride (1-18:0, 2-16:1) => CoA + triglyceride (1-18:0, 2-16:1, 3-16:0)  (lipid particle)
   Genes: DGA1

4060. TAG lipase (1-18:0, 2-16:1, 3-16:0), lipid particle
   triglyceride (1-18:0, 2-16:1, 3-16:0) + H2O => H+ + palmitate + diglyceride (1-18:0, 2-16:1)  (lipid particle)
   Genes: LDH1

4061. diacylglycerol acyltransferase (1-18:0, 2-16:1, 3-16:1), lipid particle
   palmitoleoyl-CoA(4-) + diglyceride (1-18:0, 2-16:1) => CoA + triglyceride (1-18:0, 2-16:1, 3-16:1)  (lipid particle)
   Genes: DGA1

4062. TAG lipase (1-18:0, 2-16:1, 3-16:1), lipid particle
   triglyceride (1-18:0, 2-16:1, 3-16:1) + H2O => H+ + palmitoleate + diglyceride (1-18:0, 2-16:1)  (lipid particle)
   Genes: LDH1

4063. diacylglycerol acyltransferase (1-18:0, 2-16:1, 3-18:0), lipid particle
   stearoyl-CoA + diglyceride (1-18:0, 2-16:1) => CoA + triglyceride (1-18:0, 2-16:1, 3-18:0)  (lipid particle)
   Genes: DGA1

4064. TAG lipase (1-18:0, 2-16:1, 3-18:0), lipid particle
   triglyceride (1-18:0, 2-16:1, 3-18:0) + H2O => H+ + stearate + diglyceride (1-18:0, 2-16:1)  (lipid particle)
   Genes: LDH1

4065. DAG lipase (1-18:0, 2-16:1), lipid particle
   diglyceride (1-18:0, 2-16:1) + H2O => H+ + palmitoleate + 1-monoglyceride (18:0)  (lipid particle)
   Genes: TGL3

4066. MAG lipase (1-18:0), lipid particle
   H2O + 1-monoglyceride (18:0) => H+ + stearate + glycerol  (lipid particle)
   Genes: YJU3

4067. TAG lipase (1-18:0, 2-16:1, 3-18:0), lipid particle
   triglyceride (1-18:0, 2-16:1, 3-18:0) + H2O => H+ + stearate + diglyceride (1-18:0, 2-16:1)  (lipid particle)
   Genes: TGL4

4068. TAG lipase (1-18:0, 2-16:1, 3-18:0), lipid particle
   triglyceride (1-18:0, 2-16:1, 3-18:0) + H2O => H+ + stearate + diglyceride (1-18:0, 2-16:1)  (lipid particle)
   Genes: TGL3

4069. TAG lipase (1-18:0, 2-16:1, 3-18:0), lipid particle
   triglyceride (1-18:0, 2-16:1, 3-18:0) + H2O => H+ + stearate + diglyceride (1-18:0, 2-16:1)  (lipid particle)
   Genes: TGL5

4070. TAG lipase (1-18:0, 2-16:1, 3-16:1), lipid particle
   triglyceride (1-18:0, 2-16:1, 3-16:1) + H2O => H+ + palmitoleate + diglyceride (1-18:0, 2-16:1)  (lipid particle)
   Genes: TGL4

4071. TAG lipase (1-18:0, 2-16:1, 3-16:1), lipid particle
   triglyceride (1-18:0, 2-16:1, 3-16:1) + H2O => H+ + palmitoleate + diglyceride (1-18:0, 2-16:1)  (lipid particle)
   Genes: TGL3

4072. TAG lipase (1-18:0, 2-16:1, 3-16:1), lipid particle
   triglyceride (1-18:0, 2-16:1, 3-16:1) + H2O => H+ + palmitoleate + diglyceride (1-18:0, 2-16:1)  (lipid particle)
   Genes: TGL5

4073. TAG lipase (1-18:0, 2-16:1, 3-16:0), lipid particle
   triglyceride (1-18:0, 2-16:1, 3-16:0) + H2O => H+ + palmitate + diglyceride (1-18:0, 2-16:1)  (lipid particle)
   Genes: TGL4

4074. TAG lipase (1-18:0, 2-16:1, 3-16:0), lipid particle
   triglyceride (1-18:0, 2-16:1, 3-16:0) + H2O => H+ + palmitate + diglyceride (1-18:0, 2-16:1)  (lipid particle)
   Genes: TGL3

4075. TAG lipase (1-18:0, 2-16:1, 3-16:0), lipid particle
   triglyceride (1-18:0, 2-16:1, 3-16:0) + H2O => H+ + palmitate + diglyceride (1-18:0, 2-16:1)  (lipid particle)
   Genes: TGL5

4076. TAG lipase (1-18:0, 2-16:1, 3-18:1), lipid particle
   triglyceride (1-18:0, 2-16:1, 3-18:1) + H2O => H+ + oleate + diglyceride (1-18:0, 2-16:1)  (lipid particle)
   Genes: TGL4

4077. TAG lipase (1-18:0, 2-16:1, 3-18:1), lipid particle
   triglyceride (1-18:0, 2-16:1, 3-18:1) + H2O => H+ + oleate + diglyceride (1-18:0, 2-16:1)  (lipid particle)
   Genes: TGL3

4078. TAG lipase (1-18:0, 2-16:1, 3-18:1), lipid particle
   triglyceride (1-18:0, 2-16:1, 3-18:1) + H2O => H+ + oleate + diglyceride (1-18:0, 2-16:1)  (lipid particle)
   Genes: TGL5

4079. diacylglycerol acyltransferase (1-18:0, 2-18:1, 3-18:1), lipid particle
   oleoyl-CoA + diglyceride (1-18:0, 2-18:1) => CoA + triglyceride (1-18:0, 2-18:1, 3-18:1)  (lipid particle)
   Genes: DGA1

4080. TAG lipase (1-18:0, 2-18:1, 3-18:1), lipid particle
   triglyceride (1-18:0, 2-18:1, 3-18:1) + H2O => H+ + oleate + diglyceride (1-18:0, 2-18:1)  (lipid particle)
   Genes: LDH1